Cardiolipin Biosynthesis CL(18:0/18:2(9Z,12Z)/22:5(7Z,10Z,13Z,16Z,19Z)/16:0) (SMP0212773)

Organism: Homo sapiens
Category: Metabolite Pathway / Metabolic

Description
Cardiolipin (CL) is an important component of the inner mitochondrial membrane where it constitutes about 20% of the total lipid composition. It is essential for the optimal function of numerous enzymes that are involved in mitochondrial energy metabolism (Wikipedia). Cardiolipin biosynthesis occurs mainly in the mitochondria, but there also exists an alternative synthesis route for CDP-diacylglycerol that takes place in the endoplasmic reticulum. This second route may supplement this pathway. All membrane-localized enzymes are coloured dark green in the image. First, dihydroxyacetone phosphate (or glycerone phosphate) from glycolysis is used by the cytosolic enzyme glycerol-3-phosphate dehydrogenase [NAD(+)] to synthesize sn-glycerol 3-phosphate. Second, the mitochondrial outer membrane enzyme glycerol-3-phosphate acyltransferase esterifies an acyl-group to the sn-1 position of sn-glycerol 3-phosphate to form 1-acyl-sn-glycerol 3-phosphate (lysophosphatidic acid or LPA). Third, the enzyme 1-acyl-sn-glycerol-3-phosphate acyltransferase converts LPA into phosphatidic acid (PA or 1,2-diacyl-sn-glycerol 3-phosphate) by esterifying an acyl-group to the sn-2 position of the glycerol backbone. PA is then transferred to the inner mitochondrial membrane to continue cardiolipin synthesis. Fourth, magnesium-dependent phosphatidate cytidylyltransferase catalyzes the conversion of PA into CDP-diacylglycerol. Fifth, CDP-diacylglycerol--glycerol-3-phosphate 3-phosphatidyltransferase synthesizes phosphatidylglycerophosphate (PGP). Sixth, phosphatidylglycerophosphatase and protein-tyrosine phosphatase dephosphorylates PGP to form phosphatidylglycerol (PG). Last, cardiolipin synthase catalyzes the synthesis of cardiolipin by transferring a phosphatidyl group from a second CDP-diacylglycerol to PG. It requires a divalent metal cation cofactor.

Reactions among these elements
1. Dihydroxyacetone phosphate + NADH => Glycerol 3-phosphate + NAD; enzyme: Glycerol-3-phosphate dehydrogenase [NAD(+)], cytoplasmic (GPD1)
2. LysoPA(18:0/0:0) + Linoleoyl-CoA => PA(18:0/18:2(9Z,12Z)) + Coenzyme A; enzyme: 1-Acyl-sn-glycerol-3-phosphate acyltransferase epsilon (AGPAT5)
3. Cytidine triphosphate + PA(18:0/18:2(9Z,12Z)) => Pyrophosphate + CDP-DG(18:0/18:2(9Z,12Z)); enzyme: Phosphatidate cytidylyltransferase 2 (CDS2)
4. CDP-DG(18:0/18:2(9Z,12Z)) + Glycerol 3-phosphate => PGP(18:0/18:2(9Z,12Z)) + Cytidine monophosphate; enzyme: CDP-diacylglycerol--glycerol-3-phosphate 3-phosphatidyltransferase, mitochondrial (PGS1)

Proteins
Glycerol-3-phosphate dehydrogenase [NAD(+)], cytoplasmic (GPD1, P21695); 1-Acyl-sn-glycerol-3-phosphate acyltransferase epsilon (AGPAT5, Q9NUQ2); Phosphatidate cytidylyltransferase 2 (CDS2, O95674); CDP-diacylglycerol--glycerol-3-phosphate 3-phosphatidyltransferase, mitochondrial (PGS1, Q32NB8); Phosphatidylglycerophosphatase and protein-tyrosine phosphatase 1 (PTPMT1, Q8WUK0); Cardiolipin synthase (CRLS1, Q9UJA2); Glycerol-3-phosphate acyltransferase

Genes in the diagram
GPAM

Metabolites
CDP-DG(18:0/18:2(9Z,12Z)); CDP-DG(22:5(7Z,10Z,13Z,16Z,19Z)/16:0); Coenzyme A; Cytidine monophosphate; Cytidine triphosphate; Dihydroxyacetone phosphate; Glycerol 3-phosphate; Heptadecanoyl-CoA; Hydrogen Ion; Linoleoyl-CoA; LysoPA(18:0/0:0); NAD; NADH; PA(18:0/18:2(9Z,12Z)); PG(16:0/16:0); PGP(18:0/18:2(9Z,12Z)); Phosphate; Pyrophosphate; Water

References
PMID 16678169, PMID 21173190, PMID 22409430, PMID 16460752, PMID 24549054, PMID 7772607, PMID 14702039, PMID 17974005